Organism: Rattus norvegicus
Category: Metabolic

Description:
A triglyceride (TG, triacylglycerol, TAG, or triacylglyceride) is an ester derived from glycerol and three fatty acids. Triglycerides are the main constituents of body fat in humans and other animals, as well as vegetable fat. They are also present in the blood to enable the bidirectional transference of adipose fat and blood glucose from the liver, and are a major component of human skin oils (Wikipedia). De novo biosynthesis of triglycerides is also known as the phosphatidic acid pathway, and it is mainly associated with the liver and adipose tissue. All membrane-localized enzymes are coloured dark green in the image. First, dihydroxyacetone phosphate (or glycerone phosphate) from glycolysis is used by the cytosolic enzyme glycerol-3-phosphate dehydrogenase [NAD(+)] to synthesize sn-glycerol 3-phosphate. Second, the mitochondrial outer membrane enzyme glycerol-3-phosphate acyltransferase esterifies an acyl-group to the sn-1 position of sn-glycerol 3-phosphate to form 1-acyl-sn-glycerol 3-phosphate (lysophosphatidic acid or LPA). The next three steps are localized to the endoplasmic reticulum membrane. The enzyme 1-acyl-sn-glycerol-3-phosphate acyltransferase converts LPA into phosphatidic acid (1,2-diacyl-sn-glycerol 3-phosphate) by esterifying an acyl-group to the sn-2 position of the glycerol backbone. Next, magnesium-dependent phosphatidate phosphatase catalyzes the conversion of phosphatidic acid into diacylglycerol. Last, the enzyme diacylglycerol O-acyltransferase synthesizes triacylglycerol from diacylglycerol and a fatty acyl-CoA.

Reactions:
1. NADH + Dihydroxyacetone phosphate + Hydrogen Ion => NAD + Glycerol 3-phosphate; catalysed by Glycerol-3-phosphate dehydrogenase [NAD(+)], cytoplasmic (Gpd1l)
2. Docosanoyl-CoA + Glycerol 3-phosphate => Coenzyme A + LPA(22:0/0:0); catalysed by Glycerol-3-phosphate acyltransferase 2, mitochondrial (Gpat2)
3. Transport: LPA(22:0/0:0) [Mitochondrial Outer Membrane] => LPA(22:0/0:0) [Endoplasmic Reticulum Membrane]
4. Anteisopentacosanoyl-CoA + LPA(22:0/0:0) => Coenzyme A + PA(22:0/a-25:0); catalysed by 1-acylglycerol-3-phosphate O-acyltransferase 1
5. Water + PA(22:0/a-25:0) => DG(22:0/a-25:0/0:0) + Phosphate; catalysed by Lipin 2
6. DG(22:0/a-25:0/0:0) + Isononadecanoyl-CoA => TG(22:0/a-25:0/i-19:0) + Coenzyme A; catalysed by Diacylglycerol O-acyltransferase (Dgat1)

Linked pathways:
Glycolysis via Dihydroxyacetone phosphate

Proteins:
Glycerol-3-phosphate dehydrogenase [NAD(+)] (Gpd1l, D3ZAP9); Glycerol-3-phosphate acyltransferase 2, mitochondrial (Gpat2, D3ZI76); 1-acylglycerol-3-phosphate O-acyltransferase 1; Lipin 2; Diacylglycerol O-acyltransferase 1 (Dgat1, Q9ERM3)

Metabolites:
Anteisopentacosanoyl-CoA; Coenzyme A; DG(22:0/a-25:0/0:0); Dihydroxyacetone phosphate; Docosanoyl-CoA; Glycerol 3-phosphate; Hydrogen Ion; Isononadecanoyl-CoA; LPA(22:0/0:0); NAD; NADH; PA(22:0/a-25:0); Phosphate; TG(22:0/a-25:0/i-19:0); Water

Pathway: De Novo Triacylglycerol Biosynthesis TG(22:0/a-25:0/i-19:0) (SMP0106276, PW107317)